Biosynthesis of type II polyketide products in Listeria monocytogenes serotype 1/2a (strain 10403S)
Subsystem of Path2Models BMID000000142411, a genome-scale metabolic model of Listeria monocytogenes serotype 1/2a (strain 10403S). It holds 1 reaction and 1 gene.
The model assigns no subsystems; reactions are grouped by the KEGG pathway of their KEGG reaction, so a group may be only a fragment of its pathway. Arrows are two-way because the pipeline did not curate directions.

1. FMNH2:NAD+ oxidoreductase, EC 1.5.1.-, 1.5.1.29, 1.5.1.39, 1.5.1.41, 1.5.1.42
   2 H(+) + NADH(2-) + flavin mononucleotide <-> FMNH2 + NAD(+)  (intracellular)
   Genes: LMRG_01492
   KEGG R05705